SRR9205809.asm1 (Gibbons-Lab/2021_microbiome_course_data): Starch and sucrose metabolism
Organism: an organism or community that the file does not name
10 reactions and 11 genes.
The model file names no subsystems; reactions are grouped by the subsystem or pathway that their identifiers have in BiGG, VMH, KEGG or MetaCyc, so a group may be only a fragment of its pathway.

1. Beta-glucosidase, EC 3.2.1.21, 3.2.1.74
   Cellobiose + H2O <-> 2 D-Glucose  (cytosol)
   Genes: k141_48_360 or k141_63_68
   KEGG R00306, R06104; MetaNetX MNXR96241

2. Maltose 6  phosphate glucosidase, EC 3.2.1.122
   H2O + Maltose 6'-phosphate <-> D-Glucose 6-phosphate + D-Glucose  (cytosol)
   Rhea 20421, 20422; KEGG R00838, R06115; MetaNetX MNXR101336

3. Beta-glucoside kinase
   ATP + Cellobiose + H2O -> ADP + D-Glucose 6-phosphate + D-Glucose + H+  (cytosol)
   Genes: k141_48_497
   MetaNetX MNXR96243

4. RXN-12960
   ATP + Maltose <-> ADP + H+ + Alpha-maltose 1-phosphate  (cytosol)
   Genes: k141_17_24

5. Maltosyltransferase  4 units specific
   2 Alpha-maltose 1-phosphate -> Glycogen 4 units linear glucan + 2 Phosphate  (cytosol)

6. 1 4 alpha glucan branching enzyme  glyg4n   bglyg4n
   Glycogen 4 units linear glucan -> Branching glycogen 4 units  (cytosol)

7. Glycogen debranching enzyme  bglyg4n   glyg4n
   Branching glycogen 4 units -> Glycogen 4 units linear glucan  (cytosol)
   Genes: k141_65_286

8. Isoamylase
   Branching glycogen 4 units + H2O -> Maltotetraose  (cytosol)
   Genes: k141_65_286

9. Alpha glucosidase, EC 3.2.1.20
   H2O + Maltose -> 2 D-Glucose  (cytosol)
   Genes: k141_17_16 or k141_17_24 or k141_17_25 or k141_17_26 or k141_27_184 or k141_46_1
   KEGG R00028; MetaNetX MNXR101350

10. MNXR86162
   Maltose + Phosphate -> H2O + Maltose 6'-phosphate  (cytosol)
   Genes: k141_50_43